GEM_coregene_L_vaginalis_in_MRS (Wannesvb/2025_GEMS_syncom_vagina): Alternate Carbon Metabolism
Organism: Limosilactobacillus vaginalis
51 reactions and 30 genes.
The model file names no subsystems; reactions are grouped by the subsystem or pathway that their identifiers have in BiGG, VMH, KEGG or MetaCyc, so a group may be only a fragment of its pathway.

- 5-Dehydro-D-gluconate + H+ + NADPH -> D-Gluconate + NADP+ in the cytosol. 5-dehydro-D-gluconate reductase (EC 1.1.1.69), no gene assigned. Rhea 23936, 23937; KEGG R01740; MetaNetX MNXR95065.
- Methanol + NAD+ <-> Formaldehyde + H+ + NADH in the cytosol. Alcohol dehydrogenase (methanol) (EC 1.1.1.244), no gene assigned. Rhea 19401, 19402; KEGG R00605; MetaNetX MNXR95708.
- D-Glyceraldehyde + H+ + NADH <-> Glycerol + NAD+ in the cytosol. Alcohol dehydrogenase (glycerol) (EC 1.1.1.21, 1.1.1.72), encoded by GCF_027156545_1_ASM2715654v1_protein_faa_WP_124031811_1 or GCF_030372015_1_ASM3037201v1_protein_faa_WP_003717542_1. Rhea 30027, 30028; KEGG R01036; MetaNetX MNXR95709.
- ATP + Glycerol -> ADP + Glycerol 3-phosphate + H+ in the cytosol. Glycerol kinase (EC 2.7.1.30), encoded by GCF_027156665_1_ASM2715666v1_protein_faa_WP_124031686_1. Rhea 21644, 21645; KEGG R00847; MetaNetX MNXR100348.
- Glycerol 3-phosphate + NADP+ <-> Dihydroxyacetone phosphate + H+ + NADPH in the cytosol. Glycerol-3-phosphate dehydrogenase (NADP) (EC 1.1.1.94), encoded by GCF_000159435_1_ASM15943v1_protein_faa_WP_003717586_1. Rhea 11096, 11097; KEGG R00844; MetaNetX MNXR99877.
- Dihydroxyacetone phosphate + H2O -> Dihydroxyacetone + Phosphate in the cytosol. Alkaline phosphatase (EC 3.1.3.1, 3.1.3.2), encoded by GCF_003833155_1_ASM383315v1_protein_faa_WP_003716550_1. Rhea 51728, 51729; KEGG R01010; MetaNetX MNXR95764.
- Dihydroxyacetone + Phosphoenolpyruvate -> Dihydroxyacetone phosphate + Pyruvate in the cytosol. Dihydroxyacetone phosphotransferase (EC 2.7.1.121), encoded by GCF_027154405_1_ASM2715440v1_protein_faa_WP_269296222_1 and GCF_030371915_1_ASM3037191v1_protein_faa_WP_003716808_1. Rhea 18381, 18382; KEGG R01012; MetaNetX MNXR97364.
- Glycerol 3-phosphate + H2O -> Glycerol + Phosphate in the cytosol. Glycerol-3-phosphatase (EC 3.1.3.2, 3.1.3.21), encoded by GCA_002553995_1_ASM255399v1_protein_faa_PEH04249_1 or GCF_958412415_1_ERR10960916_bin_4_MetaWRAP_v1_3_MAG_protein_faa_WP_040531383_1. KEGG R00841; MetaNetX MNXR99894.
- Allantoate + 2 H2O + 2 H+ -> CO2 + 2 Ammonium + (-)-Ureidoglycolate in the cytosol. Allantoate amidohydrolase (EC 3.5.3.9), no gene assigned. Rhea 32279, 32280; MetaNetX MNXR95768.
- N-Acetyl-D-mannosamine 6-phosphate <-> N-Acetyl-D-glucosamine 6-phosphate in the cytosol. N-acetylmannosamine 6-phosphate epimerase (EC 5.1.3.9), no gene assigned. Rhea 25257, 25258; KEGG R02087; MetaNetX MNXR95804.
- L-Arginine + H2O -> L-Citrulline + Ammonium in the cytosol. Arginine deiminase (EC 3.5.3.6), encoded by GCF_026935945_1_ASM2693594v1_protein_faa_WP_003717648_1. Rhea 19597, 19598; KEGG R00552; MetaNetX MNXR95941.
- L-ascorbate-6-phosphate + H2O -> 3-keto-L-gulonate-6-phosphate + H+ in the cytosol. L-ascorbate 6-phosphate lactonase (EC 3.1.1.-), no gene assigned. Rhea 28803, 28804; KEGG R07677; MetaNetX MNXR138067.
- 3-keto-L-gulonate-6-phosphate + H+ -> CO2 + L-Xylulose 5-phosphate in the cytosol. 3-keto-L-gulonate 6-phosphate decarboxylase (EC 4.1.1.85), no gene assigned. Rhea 14353, 14354; KEGG R07125; MetaNetX MNXR100935.
- L-Xylulose 5-phosphate -> L-Ribulose 5-phosphate in the cytosol. L-xylulose 5-phosphate 3-epimerase (EC 5.-.-.-, 5.1.3.22), no gene assigned. Rhea 18497, 18498; KEGG R03244; MetaNetX MNXR105224.
- L-Ribulose 5-phosphate <-> D-Xylulose 5-phosphate in the cytosol. L-ribulose-phosphate 4-epimerase (EC 5.1.3.4), encoded by GCF_027156685_1_ASM2715668v1_protein_faa_WP_003717344_1. Rhea 22368, 22369; KEGG R05850; MetaNetX MNXR103434.
- 6-Phospho-beta-D-glucosyl-(1,4)-D-glucose + H2O -> D-Glucose 6-phosphate + D-Glucose in the cytosol. 6-phospho-beta-glucosidase, no gene assigned. MetaNetX MNXR96242.
- D-Glucose 1-phosphate <-> D-Glucose 6-phosphate in the cytosol. Phosphoglucomutase (EC 5.4.2.2, 5.4.2.5, 5.4.2.8), encoded by GCF_025677785_1_ASM2567778v1_protein_faa_WP_263316553_1 or GCF_925282335_1_IM929_protein_faa_WP_003717621_1. KEGG R08639; MetaNetX MNXR102548.
- Cytidine + H2O -> Cytosine + D-Ribose in the cytosol. Cytidine hydrolase (EC 3.2.2.3, 3.2.2.8), encoded by GCF_027156685_1_ASM2715668v1_protein_faa_WP_124031764_1. Rhea 27958, 27959; KEGG R02137; MetaNetX MNXR97040.
- ATP + D-Ribose -> ADP + H+ + Alpha-D-Ribose 5-phosphate in the cytosol. Ribokinase (EC 2.7.1.15), encoded by GCF_944325995_1_BRZ_HP_bin55_protein_faa_WP_278843659_1. MetaNetX MNXR103431.
- Alpha-D-Ribose 1-phosphate <-> Alpha-D-Ribose 5-phosphate in the cytosol. Phosphopentomutase (EC 5.4.2.2, 5.4.2.7), encoded by GCF_027156685_1_ASM2715668v1_protein_faa_WP_124032061_1. MetaNetX MNXR103115.
- H2O + Alpha-D-Ribose 5-phosphate -> Phosphate + D-Ribose in the cytosol. Ribose 5-phosphate phosphatase, encoded by GCA_002553995_1_ASM255399v1_protein_faa_PEH04249_1 or GCF_027156305_1_ASM2715630v1_protein_faa_WP_003717822_1 or GCF_958412415_1_ERR10960916_bin_4_MetaWRAP_v1_3_MAG_protein_faa_WP_040531383_1. MetaNetX MNXR103410.
- D-Fructose 1-phosphate + H2O -> D-Fructose + Phosphate in the cytosol. D-fructose 1-phosphate phosphatase, encoded by GCF_027156305_1_ASM2715630v1_protein_faa_WP_003717822_1.
- ATP + D-Fructose -> ADP + D-Fructose 6-phosphate + H+ in the cytosol. Hexokinase (D-fructose:ATP) (EC 2.7.1.1, 2.7.1.4), encoded by GCF_030372015_1_ASM3037201v1_protein_faa_WP_003717776_1. KEGG R00867; MetaNetX MNXR100614.
- D-Fructose 6-phosphate + H2O -> D-Fructose + Phosphate in the cytosol. D-fructose 6-phosphate phosphatase, encoded by GCA_002553995_1_ASM255399v1_protein_faa_PEH04249_1 or GCF_027156305_1_ASM2715630v1_protein_faa_WP_003717822_1. MetaNetX MNXR99077.
- D-Mannose 6-phosphate <-> D-Fructose 6-phosphate in the cytosol. Mannose-6-phosphate isomerase (EC 5.3.1.8), encoded by GCF_934230155_1_ERR7745722_bin_6_protein_faa_WP_040531179_1. KEGG R01819; MetaNetX MNXR101382.
- NAD+ + D-Sorbitol 6-phosphate <-> D-Fructose 6-phosphate + H+ + NADH in the cytosol. Sorbitol-6-phosphate dehydrogenase (EC 1.1.1.140), no gene assigned. Rhea 19837, 19838; KEGG R05607; MetaNetX MNXR104285.
- H2O + Sucrose 6-phosphate -> D-Fructose + D-Glucose 6-phosphate in the cytosol. Beta-fructofuranosidase (EC 3.2.1.26), no gene assigned. KEGG R03921; MetaNetX MNXR99590.
- H2O + Melibiose -> D-Galactose + D-Glucose in the cytosol. A-galactosidase (melibiose) (EC 3.2.1.22), encoded by GCF_001435915_1_ASM143591v1_protein_faa_WP_003717799_1. MetaNetX MNXR138470.
- ATP + D-Galactose <-> ADP + Alpha-D-Galactose 1-phosphate + H+ in the cytosol. Galactokinase (EC 2.7.1.6), encoded by GCF_027156145_1_ASM2715614v1_protein_faa_WP_003716958_1. Rhea 13553, 13554; KEGG R01092; MetaNetX MNXR99985.
- Galactitol 1-phosphate + NAD+ <-> H+ + NADH + D-Tagatose 6-phosphate in the cytosol. Galactitol-1-phosphate dehydrogenase (EC 1.1.1.251), no gene assigned. KEGG R05571; MetaNetX MNXR100275.
- Hydroxypyruvate <-> 2-Hydroxy-3-oxopropanoate in the cytosol. Hydroxypyruvate isomerase (EC 5.3.1.22), no gene assigned. Rhea 11952, 11953; KEGG R01394; MetaNetX MNXR100692.
- 2-Hydroxy-3-oxopropanoate + H+ + NADH <-> (R)-Glycerate + NAD+ in the cytosol. Tartronate semialdehyde reductase (EC 1.1.1.60), no gene assigned. Rhea 18845, 18846; KEGG R01745; MetaNetX MNXR100682.
- H+ + Hydroxypyruvate + NADH -> (R)-Glycerate + NAD+ in the cytosol. Hydroxypyruvate reductase (NADH) (EC 1.1.1.26, 1.1.1.29, 1.1.1.81), encoded by GCF_022456495_1_ASM2245649v1_protein_faa_WP_003716611_1. Rhea 17905, 17906; KEGG R01388; MetaNetX MNXR100325.
- Myo-Inositol + O2 <-> D-Glucuronate + H2O + H+ in the cytosol. Myo-Inositol:oxygen oxidoreductase (EC 1.13.99.1), no gene assigned. Rhea 23696, 23697; KEGG R01184; MetaNetX MNXR100839.
- H2O + Lactose -> D-Galactose + D-Glucose in the cytosol. B-galactosidase (EC 3.2.1.108, 3.2.1.23), encoded by GCF_026935945_1_ASM2693594v1_protein_faa_WP_269028340_1. Rhea 10076, 10077; KEGG R01100, R06114; MetaNetX MNXR101000.
- 2-Phosphoglycolate + H2O -> Glycolate + Phosphate in the cytosol. Phosphoglycolate phosphatase (EC 3.1.3.18), encoded by GCF_027156665_1_ASM2715666v1_protein_faa_WP_003716525_1. Rhea 14369, 14370; KEGG R01334; MetaNetX MNXR102543.
- 2-Demethylmenaquinone 8 + Glycolate -> 2-Demethylmenaquinol 8 + Glyoxylate in the cytosol. Glycolate oxidase, no gene assigned. MetaNetX MNXR100341.
- D-Mannose 1-phosphate <-> D-Mannose 6-phosphate in the cytosol. Phosphomannomutase (EC 5.4.2.8), encoded by GCF_030371355_1_ASM3037135v1_protein_faa_WP_124031924_1. Rhea 11140, 11141; KEGG R01818; MetaNetX MNXR101729.
- H2O + D-Mannose 6-phosphate -> D-Mannose + Phosphate in the cytosol. Mannose 6-phosphate phosphatase, encoded by GCA_002553995_1_ASM255399v1_protein_faa_PEH04249_1 or GCF_027156305_1_ASM2715630v1_protein_faa_WP_003717822_1. Rhea 28554, 28555; MetaNetX MNXR101671.
- 2-Deoxy-D-ribose 1-phosphate <-> 2-Deoxy-D-ribose 5-phosphate in the cytosol. Phosphopentomutase 2 (deoxyribose) (EC 5.4.2.7), encoded by GCF_027156685_1_ASM2715668v1_protein_faa_WP_124032061_1. Rhea 25205, 25206; KEGG R02749; MetaNetX MNXR103116.
- Phosphate + Propanoyl-CoA -> CoA + Propanoyl phosphate in the cytosol. Phosphate acetyltransferase (EC 2.3.1.222, 2.3.1.8), encoded by GCF_003833155_1_ASM383315v1_protein_faa_WP_003717612_1. Rhea 28046, 28047; KEGG R00921; MetaNetX MNXR102416.
- ADP + Propanoyl phosphate <-> ATP + Propionate (n-C3:0) in the cytosol. Propionate kinase (EC 2.7.2.15), encoded by GCF_905371805_1_SRR9217392_mag_bin_4_protein_faa_WP_278557781_1. MetaNetX MNXR95897.
- H2O + Sucrose -> D-Fructose + D-Glucose in the cytosol. Sucrose hydrolyzing enzyme (EC 2.4.1.10, 2.4.1.4, 2.4.1.9, 3.2.1.10, 3.2.1.20, 3.2.1.26, 3.2.1.48), no gene assigned. KEGG R00801, R06087; MetaNetX MNXR104638.
- UDPglucose <-> UDPgalactose in the cytosol. UDPglucose 4-epimerase (EC 5.1.3.2), encoded by GCF_958412415_1_ERR10960916_bin_4_MetaWRAP_v1_3_MAG_protein_faa_WP_003717560_1. Rhea 22168, 22169; KEGG R00291; MetaNetX MNXR143428.
- H2O + Uridine -> D-Ribose + Uracil in the cytosol. Uridine hydrolase (EC 3.2.2.3), encoded by GCF_027156685_1_ASM2715668v1_protein_faa_WP_124031764_1. Rhea 15577, 15578; KEGG R01080; MetaNetX MNXR105161.
- D-Xylose <-> D-Xylulose in the cytosol. Xylose isomerase (EC 5.3.1.5), no gene assigned. Rhea 22816, 22817; KEGG R01432; MetaNetX MNXR105253.
- ATP + D-Xylulose -> ADP + H+ + D-Xylulose 5-phosphate in the cytosol. Xylulokinase (EC 2.7.1.17), encoded by GCF_925282335_1_IM929_protein_faa_WP_124031667_1. Rhea 10964, 10965; KEGG R01639; MetaNetX MNXR105255.
- Gamma-glutamyl-gamma-butyraldehyde + H2O + NADP+ <-> Gamma-glutamyl-gamma aminobutyric acid + 2 H+ + NADPH in the cytosol. Gamma-glutamyl-gamma aminobutyric acid dehydrogenase (EC 1.2.1.-), no gene assigned. Rhea 28410, 28411; KEGG R07418; MetaNetX MNXR100113.
- Gamma-glutamyl-gamma aminobutyric acid + H2O -> 4-Aminobutanoate + L-Glutamate in the cytosol. Gamma-glutamyl-gamma-aminobutyric acid hydrolase (EC 3.5.1.94), encoded by GCF_947381825_1_I18_protein_faa_WP_283596252_1. Rhea 19737, 19738; KEGG R07419; MetaNetX MNXR100114.
- ATP + L-Glutamate + Putrescine -> ADP + Gamma-glutamyl-putrescine + H+ + Phosphate in the cytosol. Gamma glutamyl putrescine synthase (EC 6.3.1.11), no gene assigned. MetaNetX MNXR100132.
- Gamma-glutamyl-putrescine + H2O + O2 -> Gamma-glutamyl-gamma-butyraldehyde + Hydrogen peroxide + Ammonium in the cytosol. Gamma glutamyl putrescine oxidase, no gene assigned. MetaNetX MNXR100131.

Genes: GCF_027156545_1_ASM2715654v1_protein_faa_WP_124031811_1, GCF_030372015_1_ASM3037201v1_protein_faa_WP_003717542_1, GCF_003833155_1_ASM383315v1_protein_faa_WP_003716550_1, GCF_026935945_1_ASM2693594v1_protein_faa_WP_003717648_1, GCF_027156685_1_ASM2715668v1_protein_faa_WP_124031764_1, GCF_027154405_1_ASM2715440v1_protein_faa_WP_269296222_1, GCF_030371915_1_ASM3037191v1_protein_faa_WP_003716808_1, GCF_027156305_1_ASM2715630v1_protein_faa_WP_003717822_1, GCA_002553995_1_ASM255399v1_protein_faa_PEH04249_1, GCF_000159435_1_ASM15943v1_protein_faa_WP_003717586_1, GCF_958412415_1_ERR10960916_bin_4_MetaWRAP_v1_3_MAG_protein_faa_WP_040531383_1, GCF_027156145_1_ASM2715614v1_protein_faa_WP_003716958_1, GCF_001435915_1_ASM143591v1_protein_faa_WP_003717799_1, GCF_947381825_1_I18_protein_faa_WP_283596252_1, GCF_027156665_1_ASM2715666v1_protein_faa_WP_124031686_1, GCF_030372015_1_ASM3037201v1_protein_faa_WP_003717776_1, GCF_022456495_1_ASM2245649v1_protein_faa_WP_003716611_1, GCF_026935945_1_ASM2693594v1_protein_faa_WP_269028340_1, GCF_934230155_1_ERR7745722_bin_6_protein_faa_WP_040531179_1, GCF_027156665_1_ASM2715666v1_protein_faa_WP_003716525_1, GCF_025677785_1_ASM2567778v1_protein_faa_WP_263316553_1, GCF_925282335_1_IM929_protein_faa_WP_003717621_1, GCF_030371355_1_ASM3037135v1_protein_faa_WP_124031924_1, GCF_905371805_1_SRR9217392_mag_bin_4_protein_faa_WP_278557781_1, GCF_027156685_1_ASM2715668v1_protein_faa_WP_124032061_1, GCF_003833155_1_ASM383315v1_protein_faa_WP_003717612_1, GCF_944325995_1_BRZ_HP_bin55_protein_faa_WP_278843659_1, GCF_027156685_1_ASM2715668v1_protein_faa_WP_003717344_1, GCF_958412415_1_ERR10960916_bin_4_MetaWRAP_v1_3_MAG_protein_faa_WP_003717560_1, GCF_925282335_1_IM929_protein_faa_WP_124031667_1